AGORA 1.03 Kandleria vitulina DSM 20405: Cholesterol metabolism
Organism: Kandleria vitulina DSM 20405
4 reactions and 2 genes.

1. Dimethylallyltranstransferase (DMATT), EC 2.5.1.1
   Dimethylallyl diphosphate + Isopentenyl diphosphate -> Geranyl diphosphate + Diphosphate  (cytosol)
   Genes: g.241318.CDS.555 and g.241318.CDS.555 and g.241318.CDS.555 and unknown gene

2. Geranyltranstransferase (GRTT), EC 2.5.1.10
   Geranyl diphosphate + Isopentenyl diphosphate -> Farnesyl diphosphate + Diphosphate  (cytosol)
   Genes: (g.241318.CDS.555 and g.241318.CDS.555 and g.241318.CDS.555 and unknown gene) or g.241318.CDS.555

3. Farnesyltranstransferase (FRTT), EC 2.5.1.29
   Farnesyl diphosphate + Isopentenyl diphosphate -> 2-trans,6-trans,10-trans-geranylgeranyl diphosphate(3-) + Diphosphate  (cytosol)
   Genes: g.241318.CDS.555

4. Farnesyltranstransferase (Trans, Trans, Cis-Geranylgeranyl Diphosphate-Generating) (FT), EC 2.5.1.-
   Farnesyl diphosphate + Isopentenyl diphosphate -> Diphosphate + trans,trans,cis-Geranylgeranyl diphosphate  (cytosol)
   Genes: g.241318.CDS.928

Genes: g.241318.CDS.555, g.241318.CDS.928